One subsystem of BA (cumbof/muODE), a genome-scale metabolic model of an organism or community that the file does not name: 4 reactions and 1 gene.

1. 1,2-Ethanediol:NAD+ oxidoreductase, EC 1.1.1.77
   NAD + 1,2-Ethanediol ⇌ H+ + NADH + Glycolaldehyde  (cytosol)
   Genes: AP009256_1_414

2. Propane-1,2-diol:NAD+ oxidoreductase, EC 1.1.1.77
   NAD + 1,2-Propanediol ⇌ H+ + NADH + L-Lactaldehyde  (cytosol)
   Genes: AP009256_1_414

3. (S)-Propane-1,2-diol:NAD+ oxidoreductase, EC 1.1.1.77
   NAD + (2S)-propane-1,2-diol ⇌ H+ + NADH + L-Lactaldehyde  (cytosol)
   Genes: AP009256_1_414

4. (R)-Propane-1,2-diol:NAD+ oxidoreductase, EC 1.1.1.77
   NAD + (R)-1,2-Propanediol ⇌ H+ + NADH + D-Lactaldehyde  (cytosol)
   Genes: AP009256_1_414

Subsystem: FUCDEGRA-NP